blankName (saracardoso/Metabolic_Models): Transport reactions (part 21 of 22)
Organism: Homo sapiens
4034 reactions and 586 genes.

- 14,15-DiHETE [cytosol] + ATP [cytosol] + H2O [cytosol] -> ADP [cytosol] + H+ [cytosol] + Pi [cytosol] + 14,15-DiHETE [extracellular]. Transport of 14, 15-DIHETE, Active Transport, no gene assigned. PMID 24653705, 9831619, 5555776, 23104810. Closed in the default model.
- 14,15-DiHETE [extracellular] -> 14,15-DiHETE [cytosol]. Transport of 14, 15-DIHETE, Diffusion, no gene assigned. PMID 17494091, 17164132, 8593700.
- chloride [extracellular] + malonate [cytosol] -> chloride [cytosol] + malonate [extracellular]. Malonate Transport, Antiport with Chloride, no gene assigned. PMID 3627105. Closed in the default model.
- chloride [extracellular] + 2 Na+ [extracellular] + L-cysteate [extracellular] -> chloride [cytosol] + L-cysteate [cytosol] + 2 Na+ [cytosol]. Transport of L-Cysteate, Taurine Transport System, no gene assigned. PMID 4716833. Closed in the default model.
- L-cysteate [cytosol] -> L-cysteate [mitochondria]. Transport of L-Cysteate, Diffusion, no gene assigned. Closed in the default model.
- P-Cresol Sulfate [cytosol] -> P-Cresol Sulfate [extracellular]. Secretion of P-Cresol Sulfate, no gene assigned. PMID 21343587.
- P-Cresol Sulfate [extracellular] -> P-Cresol Sulfate [cytosol]. Uptake of P-Cresol Sulfate, no gene assigned. PMID 21343587. Closed in the default model.
- 3-Hydroxycinnamic Acid [extracellular] -> 3-Hydroxycinnamic Acid [cytosol]. 3-Hydroxycinnamic Acid Uptake, no gene assigned. PMID 12904817. Closed in the default model.
- 3-Hydroxycinnamic Acid [cytosol] -> 3-Hydroxycinnamic Acid [extracellular]. 3-Hydroxycinanmic Acid Secretion, no gene assigned. PMID 12904817. Closed in the default model.
- 3-Hydroxyphenylpropionic Acid (3-Hppa) [extracellular] -> 3-Hydroxyphenylpropionic Acid (3-Hppa) [cytosol]. 3-Hydroxyphenylpropionic Acid Uptake, no gene assigned. PMID 12904817, 12663291. Closed in the default model.
- 3-Hydroxyphenylpropionic Acid (3-Hppa) [cytosol] -> 3-Hydroxyphenylpropionic Acid (3-Hppa) [extracellular]. 3-Hydroxyphenylpropionic Acid Secretion, no gene assigned. PMID 12904817, 12663291. Closed in the default model.
- normetanephrine [extracellular] -> normetanephrine [cytosol]. Transport of L-Normetanephrine, no gene assigned. PMID 24870542. Closed in the default model.
- 2 ATP [cytosol] + 2 H2O [cytosol] + 3 normetanephrine [cytosol] -> 2 ADP [cytosol] + 2 H+ [cytosol] + 2 Pi [cytosol] + 3 normetanephrine [extracellular]. L-Normetanephrine Seceretion via Secretory Vesicle (ATP Driven), no gene assigned. PMID 21749716. MetaNetX MNXR102002.
- H+ [extracellular] + N-acetylneuraminate [extracellular] -> H+ [cytosol] + N-acetylneuraminate [cytosol]. N-Acetylneuraminate Proton Symport (EC 3.1.4.12), no gene assigned. PMID 21749716. Rhea 28989, 28987; MetaNetX MNXR95291. Closed in the default model.
- N-acetylneuraminate [cytosol] -> N-acetylneuraminate [extracellular]. N-Acetylneuraminate Export, no gene assigned. PMID 25901891. Rhea 28992, 28991.
- PI pool [cytosol] -> PI pool [extracellular]. Transport of 1-Phosphatidyl-1D-Myo-Inositol, no gene assigned. PMID 8145081. Closed in the default model.
- PI pool [extracellular] -> PI pool [cytosol]. Transport of 1-Phosphatidyl-1D-Myo-Inositol, Vescicular (EC 3.6.3.44, 3.6.3.1), no gene assigned. PMID 10856719.
- 1-Palmitoylglycerophosphoinositol [cytosol] -> 1-Palmitoylglycerophosphoinositol [extracellular]. Transport of 1-Palmitoylglycerophosphoinositol, no gene assigned. PMID 8145081. Closed in the default model.
- 1-Palmitoylglycerophosphoinositol [extracellular] -> 1-Palmitoylglycerophosphoinositol [cytosol]. Transport of 1-Palmitoylglycerophosphoinositol, Vescicular, no gene assigned. PMID 10856719. Closed in the default model.
- 1-Arachidonoylglycerophosphoinositol [cytosol] -> 1-Arachidonoylglycerophosphoinositol [extracellular]. Transport of 1-Arachidonoylglycerophosphoinositol, no gene assigned. PMID 8145081. Closed in the default model.
- 1-Arachidonoylglycerophosphoinositol [extracellular] -> 1-Arachidonoylglycerophosphoinositol [cytosol]. Transport of 1-Arachidonoylglycerophosphoinositol, Vescicular, no gene assigned. PMID 10856719. Closed in the default model.
- 1-Stearoylglycerophosphoinositol [cytosol] -> 1-Stearoylglycerophosphoinositol [extracellular]. Transport of 1-Stearoylglycerophosphoinositol, no gene assigned. PMID 8145081. Closed in the default model.
- 1-Stearoylglycerophosphoinositol [extracellular] -> 1-Stearoylglycerophosphoinositol [cytosol]. Transport of 1-Stearoylglycerophosphoinositol, Vescicular, no gene assigned. PMID 10856719. Closed in the default model.
- ATP [cytosol] + H2O [cytosol] + 1-Docosahexenoylglycerophosphocholine (Delta 4, 7, 10, 13, 16, 19), Sn1-Lpc (22:6) [cytosol] -> ADP [cytosol] + H+ [cytosol] + Pi [cytosol] + 1-Docosahexenoylglycerophosphocholine (Delta 4, 7, 10, 13, 16, 19), Sn1-Lpc (22:6) [extracellular]. Transport of 1-Docosahexenoylglycerophosphocholine (Delta 4, 7, 10, 13, 16, 19), Sn1-Lpc (22:6) (EC 3.6.3.44, 3.6.3.1), encoded by ABCB4 or ATP8B1 or ATP8B2 or ABCA1 or ATP10A. PMID 9070263, 11355874, 25947375. Closed in the default model.
- 1-Docosahexenoylglycerophosphocholine (Delta 4, 7, 10, 13, 16, 19), Sn1-Lpc (22:6) [extracellular] -> 1-Docosahexenoylglycerophosphocholine (Delta 4, 7, 10, 13, 16, 19), Sn1-Lpc (22:6) [cytosol]. Transport of 1-Docosahexenoylglycerophosphocholine (Delta 4, 7, 10, 13, 16, 19), Sn1-Lpc (22:6), Vescicular (EC 3.6.3.44, 3.6.3.1), no gene assigned. PMID 10856719. Closed in the default model.
- ATP [cytosol] + H2O [cytosol] + 2-Linoleoylglycerophosphocholine [cytosol] -> ADP [cytosol] + H+ [cytosol] + Pi [cytosol] + 2-Linoleoylglycerophosphocholine [extracellular]. Transport of 2-Linoleoylglycerophosphocholine (EC 3.6.3.44, 3.6.3.1), encoded by ABCB4 or ATP8B1 or ATP8B2 or ABCA1 or ATP10A. PMID 9070263, 11355874, 25947375. Closed in the default model.
- 2-Linoleoylglycerophosphocholine [extracellular] -> 2-Linoleoylglycerophosphocholine [cytosol]. Transport of 2-Linoleoylglycerophosphocholine, Vescicular, no gene assigned. PMID 10856719. Closed in the default model.
- ATP [cytosol] + H2O [cytosol] + 2-Oleoylglycerophosphocholine [cytosol] -> ADP [cytosol] + H+ [cytosol] + Pi [cytosol] + 2-Oleoylglycerophosphocholine [extracellular]. Transport of 2-Oleoylglycerophosphocholine (EC 3.6.3.44, 3.6.3.1), encoded by ABCB4 or ATP8B1 or ATP8B2 or ABCA1 or ATP10A. PMID 9070263, 11355874, 25947375. Closed in the default model.
- 2-Oleoylglycerophosphocholine [extracellular] -> 2-Oleoylglycerophosphocholine [cytosol]. Transport of 2-Oleoylglycerophosphocholine, Vescicular, no gene assigned. PMID 10856719. Closed in the default model.
- ATP [cytosol] + H2O [cytosol] + 2-Stearoylglycerophosphocholine [cytosol] -> ADP [cytosol] + H+ [cytosol] + Pi [cytosol] + 2-Stearoylglycerophosphocholine [extracellular]. Transport of 2-Stearoylglycerophosphocholine (EC 3.6.3.44, 3.6.3.1), encoded by ABCB4 or ATP8B1 or ATP8B2 or ABCA1 or ATP10A. PMID 9070263, 11355874, 25947375. Closed in the default model.
- 2-Stearoylglycerophosphocholine [extracellular] -> 2-Stearoylglycerophosphocholine [cytosol]. Transport of 2-Stearoylglycerophosphocholine, Vescicular, no gene assigned. PMID 10856719. Closed in the default model.
- ATP [cytosol] + H2O [cytosol] + 1-Arachidonoyl-Glycero-3-Phosphocholine [cytosol] -> ADP [cytosol] + H+ [cytosol] + Pi [cytosol] + 1-Arachidonoyl-Glycero-3-Phosphocholine [extracellular]. Transport of 1-Arachidonoyl-Glycero-3-Phosphocholine (EC 3.6.3.44, 3.6.3.1), encoded by ABCB4 or ATP8B1 or ATP8B2 or ABCA1 or ATP10A. PMID 9070263, 11355874, 25947375. Closed in the default model.
- 1-Arachidonoyl-Glycero-3-Phosphocholine [extracellular] -> 1-Arachidonoyl-Glycero-3-Phosphocholine [cytosol]. Transport of 1-Arachidonoyl-Glycero-3-Phosphocholine, Vescicular, no gene assigned. PMID 10856719. Closed in the default model.
- ATP [cytosol] + H2O [cytosol] + 1-Docosahexaenoylglycerophosphocholine [cytosol] -> ADP [cytosol] + H+ [cytosol] + Pi [cytosol] + 1-Docosahexaenoylglycerophosphocholine [extracellular]. Transport of 1-Docosahexaenoylglycerophosphocholine (EC 3.6.3.44, 3.6.3.1), encoded by ABCB4 or ATP8B1 or ATP8B2 or ABCA1 or ATP10A. PMID 9070263, 11355874, 25947375. Closed in the default model.
- 1-Docosahexaenoylglycerophosphocholine [extracellular] -> 1-Docosahexaenoylglycerophosphocholine [cytosol]. Transport of 1-Docosahexaenoylglycerophosphocholine, Vescicular, no gene assigned. PMID 10856719. Closed in the default model.
- ATP [cytosol] + H2O [cytosol] + 1-Eicosadienoylglycerophosphocholine (Delta 11,14) [cytosol] -> ADP [cytosol] + H+ [cytosol] + Pi [cytosol] + 1-Eicosadienoylglycerophosphocholine (Delta 11,14) [extracellular]. Transport of 1-Eicosadienoylglycerophosphocholine (Delta 11, 14) (EC 3.6.3.44, 3.6.3.1), encoded by ABCB4 or ATP8B1 or ATP8B2 or ABCA1 or ATP10A. PMID 9070263, 11355874, 25947375. Closed in the default model.
- 1-Eicosadienoylglycerophosphocholine (Delta 11,14) [extracellular] -> 1-Eicosadienoylglycerophosphocholine (Delta 11,14) [cytosol]. Transport of 1-Eicosadienoylglycerophosphocholine (Delta 11, 14), Vescicular, no gene assigned. PMID 10856719. Closed in the default model.
- ATP [cytosol] + H2O [cytosol] + 1-Eicosatrienoylglycerophosphocholine (Delta 11, 14, 17) [cytosol] -> ADP [cytosol] + H+ [cytosol] + Pi [cytosol] + 1-Eicosatrienoylglycerophosphocholine (Delta 11, 14, 17) [extracellular]. Transport of 1-Eicosatrienoylglycerophosphocholine (Delta 11, 14, 17) (EC 3.6.3.44, 3.6.3.1), encoded by ABCB4 or ATP8B1 or ATP8B2 or ABCA1 or ATP10A. PMID 9070263, 11355874, 25947375. Closed in the default model.
- 1-Eicosatrienoylglycerophosphocholine (Delta 11, 14, 17) [extracellular] -> 1-Eicosatrienoylglycerophosphocholine (Delta 11, 14, 17) [cytosol]. Transport of 1-Eicosatrienoylglycerophosphocholine (Delta 11, 14, 17), Vescicular, no gene assigned. PMID 10856719. Closed in the default model.
- ATP [cytosol] + H2O [cytosol] + 1-Heptadecanoylglycerophosphocholine [cytosol] -> ADP [cytosol] + H+ [cytosol] + Pi [cytosol] + 1-Heptadecanoylglycerophosphocholine [extracellular]. Transport of 1-Heptadecanoylglycerophosphocholine (EC 3.6.3.44, 3.6.3.1), encoded by ABCB4 or ATP8B1 or ATP8B2 or ABCA1 or ATP10A. PMID 9070263, 11355874, 25947375. Closed in the default model.
- 1-Heptadecanoylglycerophosphocholine [extracellular] -> 1-Heptadecanoylglycerophosphocholine [cytosol]. Transport of 1-Heptadecanoylglycerophosphocholine, Vescicular, no gene assigned. PMID 10856719. Closed in the default model.
- ATP [cytosol] + H2O [cytosol] + 1-Linoleoylglycerophosphocholine (Delta 9,12) [cytosol] -> ADP [cytosol] + H+ [cytosol] + Pi [cytosol] + 1-Linoleoylglycerophosphocholine (Delta 9,12) [extracellular]. Transport of 1-Linoleoylglycerophosphocholine (Delta 9, 12) (EC 3.6.3.44, 3.6.3.1), encoded by ABCB4 or ATP8B1 or ATP8B2 or ABCA1 or ATP10A. PMID 9070263, 11355874, 25947375. Closed in the default model.
- 1-Linoleoylglycerophosphocholine (Delta 9,12) [extracellular] -> 1-Linoleoylglycerophosphocholine (Delta 9,12) [cytosol]. Transport of 1-Linoleoylglycerophosphocholine (Delta 9, 12), Vescicular (EC 3.6.3.44, 3.6.3.1), no gene assigned. PMID 10856719. Closed in the default model.
- ATP [cytosol] + H2O [cytosol] + 1-Myristoylglycerophosphocholine [cytosol] -> ADP [cytosol] + H+ [cytosol] + Pi [cytosol] + 1-Myristoylglycerophosphocholine [extracellular]. Transport of 1-Myristoylglycerophosphocholine (EC 3.6.3.44, 3.6.3.1), encoded by ABCB4 or ATP8B1 or ATP8B2 or ABCA1 or ATP10A. PMID 9070263, 11355874, 25947375. Closed in the default model.
- 1-Myristoylglycerophosphocholine [extracellular] -> 1-Myristoylglycerophosphocholine [cytosol]. Transport of 1-Myristoylglycerophosphocholine, Vescicular, no gene assigned. PMID 10856719. Closed in the default model.
- ATP [cytosol] + H2O [cytosol] + 1-Pentadecanoylglycerophosphocholine, Sn1-Lpc (15:0) [cytosol] -> ADP [cytosol] + H+ [cytosol] + Pi [cytosol] + 1-Pentadecanoylglycerophosphocholine, Sn1-Lpc (15:0) [extracellular]. Transport of 1-Pentadecanoylglycerophosphocholine, Sn1-Lpc (15:0) (EC 3.6.3.44, 3.6.3.1), encoded by ABCB4 or ATP8B1 or ATP8B2 or ABCA1 or ATP10A. PMID 9070263, 11355874, 25947375. Closed in the default model.
- 1-Pentadecanoylglycerophosphocholine, Sn1-Lpc (15:0) [extracellular] -> 1-Pentadecanoylglycerophosphocholine, Sn1-Lpc (15:0) [cytosol]. Transport of 1-Pentadecanoylglycerophosphocholine, Sn1-Lpc (15:0), Vescicular, no gene assigned. PMID 10856719. Closed in the default model.
- ATP [cytosol] + H2O [cytosol] + 1-Octadeca-Trienoylglycerophosphocholine, Sn1-Lpc (18:3, Delta 9, 12, 15) [cytosol] -> ADP [cytosol] + H+ [cytosol] + Pi [cytosol] + 1-Octadeca-Trienoylglycerophosphocholine, Sn1-Lpc (18:3, Delta 9, 12, 15) [extracellular]. Transport of 1-Octadeca-Trienoylglycerophosphocholine, Sn1-Lpc (18:3, Delta 9, 12, 15) (EC 3.6.3.44, 3.6.3.1), encoded by ABCB4 or ATP8B1 or ATP8B2 or ABCA1 or ATP10A. PMID 9070263, 11355874, 25947375. Closed in the default model.
- 1-Octadeca-Trienoylglycerophosphocholine, Sn1-Lpc (18:3, Delta 9, 12, 15) [extracellular] -> 1-Octadeca-Trienoylglycerophosphocholine, Sn1-Lpc (18:3, Delta 9, 12, 15) [cytosol]. Transport of 1-Octadeca-Trienoylglycerophosphocholine, Sn1-Lpc (18:3, Delta 9, 12, 15), Vescicular, no gene assigned. PMID 10856719. Closed in the default model.
- ATP [cytosol] + H2O [cytosol] + 1-Octadeca-Trienoylglycerophosphocholine, Sn1-Lpc (18:3, Delta 6, 9, 12) [cytosol] -> ADP [cytosol] + H+ [cytosol] + Pi [cytosol] + 1-Octadeca-Trienoylglycerophosphocholine, Sn1-Lpc (18:3, Delta 6, 9, 12) [extracellular]. Transport of 1-Octadeca-Trienoylglycerophosphocholine, Sn1-Lpc (18:3, Delta 6, 9, 12) (EC 3.6.3.44, 3.6.3.1), encoded by ABCB4 or ATP8B1 or ATP8B2 or ABCA1 or ATP10A. PMID 9070263, 11355874, 25947375. Closed in the default model.
- 1-Octadeca-Trienoylglycerophosphocholine, Sn1-Lpc (18:3, Delta 6, 9, 12) [extracellular] -> 1-Octadeca-Trienoylglycerophosphocholine, Sn1-Lpc (18:3, Delta 6, 9, 12) [cytosol]. Transport of 1-Octadeca-Trienoylglycerophosphocholine, Sn1-Lpc (18:3, Delta 6, 9, 12), Vescicular, no gene assigned. PMID 10856719. Closed in the default model.
- ATP [cytosol] + H2O [cytosol] + 1-Nonadecanoylglycerophosphocholine, Sn1-Lpc (19:0) [cytosol] -> ADP [cytosol] + H+ [cytosol] + Pi [cytosol] + 1-Nonadecanoylglycerophosphocholine, Sn1-Lpc (19:0) [extracellular]. Transport of 1-NoNADecanoylglycerophosphocholine, Sn1-Lpc (19:0) (EC 3.6.3.44, 3.6.3.1), encoded by ABCB4 or ATP8B1 or ATP8B2 or ABCA1 or ATP10A. PMID 9070263, 11355874, 25947375. Closed in the default model.
- 1-Nonadecanoylglycerophosphocholine, Sn1-Lpc (19:0) [extracellular] -> 1-Nonadecanoylglycerophosphocholine, Sn1-Lpc (19:0) [cytosol]. Transport of 1-NoNADecanoylglycerophosphocholine, Sn1-Lpc (19:0), Vescicular (EC 3.6.3.44, 3.6.3.1), no gene assigned. PMID 10856719. Closed in the default model.
- ATP [cytosol] + H2O [cytosol] + 1-Eicosenoylglycerophosphocholine (Delta 11) ,Sn1-Lpc (20:1) [cytosol] -> ADP [cytosol] + H+ [cytosol] + Pi [cytosol] + 1-Eicosenoylglycerophosphocholine (Delta 11) ,Sn1-Lpc (20:1) [extracellular]. Transport of 1-Eicosenoylglycerophosphocholine (Delta 11) , Sn1-Lpc (20:1) (EC 3.6.3.44, 3.6.3.1), encoded by ABCB4 or ATP8B1 or ATP8B2 or ABCA1 or ATP10A. PMID 9070263, 11355874, 25947375. Closed in the default model.
- 1-Eicosenoylglycerophosphocholine (Delta 11) ,Sn1-Lpc (20:1) [extracellular] -> 1-Eicosenoylglycerophosphocholine (Delta 11) ,Sn1-Lpc (20:1) [cytosol]. Transport of 1-Eicosenoylglycerophosphocholine (Delta 11) , Sn1-Lpc (20:1), Vescicular (EC 3.6.3.44, 3.6.3.1), no gene assigned. PMID 10856719. Closed in the default model.
- ATP [cytosol] + H2O [cytosol] + 1-Dihomo-Linolenoylglycerophosphocholine (20:3, Delta 8, 11, 14), Lysopc A C20:3 [cytosol] -> ADP [cytosol] + H+ [cytosol] + Pi [cytosol] + 1-Dihomo-Linolenoylglycerophosphocholine (20:3, Delta 8, 11, 14), Lysopc A C20:3 [extracellular]. Transport of 1-Dihomo-Linolenoylglycerophosphocholine (20:3, Delta 8, 11, 14), Lysopc A C20:3 (EC 3.6.3.44, 3.6.3.1), encoded by ABCB4 or ATP8B1 or ATP8B2 or ABCA1 or ATP10A. PMID 9070263, 11355874, 25947375. Closed in the default model.
- 1-Dihomo-Linolenoylglycerophosphocholine (20:3, Delta 8, 11, 14), Lysopc A C20:3 [extracellular] -> 1-Dihomo-Linolenoylglycerophosphocholine (20:3, Delta 8, 11, 14), Lysopc A C20:3 [cytosol]. Transport of 1-Dihomo-Linolenoylglycerophosphocholine (20:3, Delta 8, 11, 14), Lysopc A C20:3, Vescicular (EC 3.6.3.44, 3.6.3.1), no gene assigned. PMID 10856719. Closed in the default model.
- ATP [cytosol] + H2O [cytosol] + 1-Eicosatetraenoylglycerophosphocholine (Delta 8, 11, 14, 17), Sn1-Lpc (20:4) [cytosol] -> ADP [cytosol] + H+ [cytosol] + Pi [cytosol] + 1-Eicosatetraenoylglycerophosphocholine (Delta 8, 11, 14, 17), Sn1-Lpc (20:4) [extracellular]. Transport of 1-Eicosatetraenoylglycerophosphocholine (Delta 8, 11, 14, 17), Sn1-Lpc (20:4) (EC 3.6.3.44, 3.6.3.1), encoded by ABCB4 or ATP8B1 or ATP8B2 or ABCA1 or ATP10A. PMID 9070263, 11355874, 25947375. Closed in the default model.
- 1-Eicosatetraenoylglycerophosphocholine (Delta 8, 11, 14, 17), Sn1-Lpc (20:4) [extracellular] -> 1-Eicosatetraenoylglycerophosphocholine (Delta 8, 11, 14, 17), Sn1-Lpc (20:4) [cytosol]. Transport of 1-Eicosatetraenoylglycerophosphocholine (Delta 8, 11, 14, 17), Sn1-Lpc (20:4), Vescicular (EC 3.6.3.44, 3.6.3.1), no gene assigned. PMID 10856719. Closed in the default model.
- ATP [cytosol] + H2O [cytosol] + 1-Eicosapentenoylglycerophosphocholine (Delta 5, 8, 11, 14, 17), Sn1-Lpc (20:5) [cytosol] -> ADP [cytosol] + H+ [cytosol] + Pi [cytosol] + 1-Eicosapentenoylglycerophosphocholine (Delta 5, 8, 11, 14, 17), Sn1-Lpc (20:5) [extracellular]. Transport of 1-Eicosapentenoylglycerophosphocholine (Delta 5, 8, 11, 14, 17), Sn1-Lpc (20:5) (EC 3.6.3.44, 3.6.3.1), encoded by ABCB4 or ATP8B1 or ATP8B2 or ABCA1 or ATP10A. PMID 9070263, 11355874, 25947375. Closed in the default model.
- 1-Eicosapentenoylglycerophosphocholine (Delta 5, 8, 11, 14, 17), Sn1-Lpc (20:5) [extracellular] -> 1-Eicosapentenoylglycerophosphocholine (Delta 5, 8, 11, 14, 17), Sn1-Lpc (20:5) [cytosol]. Transport of 1-Eicosapentenoylglycerophosphocholine (Delta 5, 8, 11, 14, 17), Sn1-Lpc (20:5), Vescicular (EC 3.6.3.44, 3.6.3.1), no gene assigned. PMID 10856719. Closed in the default model.
- ATP [cytosol] + H2O [cytosol] + 1-Docosatetraenoylglycerophosphocholine (Delta 7, 10, 13, 16), Sn1-Lpc (22:4) [cytosol] -> ADP [cytosol] + H+ [cytosol] + Pi [cytosol] + 1-Docosatetraenoylglycerophosphocholine (Delta 7, 10, 13, 16), Sn1-Lpc (22:4) [extracellular]. Transport of 1-Docosatetraenoylglycerophosphocholine (Delta 7, 10, 13, 16), Sn1-Lpc (22:4) (EC 3.6.3.44, 3.6.3.1), encoded by ABCB4 or ATP8B1 or ATP8B2 or ABCA1 or ATP10A. PMID 9070263, 11355874, 25947375. Closed in the default model.
- 1-Docosatetraenoylglycerophosphocholine (Delta 7, 10, 13, 16), Sn1-Lpc (22:4) [extracellular] -> 1-Docosatetraenoylglycerophosphocholine (Delta 7, 10, 13, 16), Sn1-Lpc (22:4) [cytosol]. Transport of 1-Docosatetraenoylglycerophosphocholine (Delta 7, 10, 13, 16), Sn1-Lpc (22:4), Vescicular (EC 3.6.3.44, 3.6.3.1), no gene assigned. PMID 10856719. Closed in the default model.
- ATP [cytosol] + H2O [cytosol] + 1-Docosapentenoylglycerophosphocholine (Delta 7, 10, 13, 16, 19), Sn1-Lpc (22:5)-W3 [cytosol] -> ADP [cytosol] + H+ [cytosol] + Pi [cytosol] + 1-Docosapentenoylglycerophosphocholine (Delta 7, 10, 13, 16, 19), Sn1-Lpc (22:5)-W3 [extracellular]. Transport of 1-Docosapentenoylglycerophosphocholine (Delta 7, 10, 13, 16, 19), Sn1-Lpc (22:5)-W3 (EC 3.6.3.44, 3.6.3.1), encoded by ABCB4 or ATP8B1 or ATP8B2 or ABCA1 or ATP10A. PMID 9070263, 11355874, 25947375. Closed in the default model.
- 1-Docosapentenoylglycerophosphocholine (Delta 7, 10, 13, 16, 19), Sn1-Lpc (22:5)-W3 [extracellular] -> 1-Docosapentenoylglycerophosphocholine (Delta 7, 10, 13, 16, 19), Sn1-Lpc (22:5)-W3 [cytosol]. Transport of 1-Docosapentenoylglycerophosphocholine (Delta 7, 10, 13, 16, 19), Sn1-Lpc (22:5)-W3, Vescicular (EC 3.6.3.44, 3.6.3.1), no gene assigned. PMID 10856719. Closed in the default model.
- ATP [cytosol] + H2O [cytosol] + 1-Docosapentenoylglycerophosphocholine (Delta 4, 7, 10, 13, 16), Sn1-Lpc (22:5)-W6 [cytosol] -> ADP [cytosol] + H+ [cytosol] + Pi [cytosol] + 1-Docosapentenoylglycerophosphocholine (Delta 4, 7, 10, 13, 16), Sn1-Lpc (22:5)-W6 [extracellular]. Transport of 1-Docosapentenoylglycerophosphocholine (Delta 4, 7, 10, 13, 16), Sn1-Lpc (22:5)-W6 (EC 3.6.3.44, 3.6.3.1), encoded by ABCB4 or ATP8B1 or ATP8B2 or ABCA1 or ATP10A. PMID 9070263, 11355874, 25947375. Closed in the default model.
- 1-Docosapentenoylglycerophosphocholine (Delta 4, 7, 10, 13, 16), Sn1-Lpc (22:5)-W6 [extracellular] -> 1-Docosapentenoylglycerophosphocholine (Delta 4, 7, 10, 13, 16), Sn1-Lpc (22:5)-W6 [cytosol]. Transport of 1-Docosapentenoylglycerophosphocholine (Delta 4, 7, 10, 13, 16), Sn1-Lpc (22:5)-W6, Vescicular (EC 3.6.3.44, 3.6.3.1), no gene assigned. PMID 10856719. Closed in the default model.
- ATP [cytosol] + H2O [cytosol] + 1-Lignocericylglycerophosphocholine (24:0), Lysopc A C24 [cytosol] -> ADP [cytosol] + H+ [cytosol] + Pi [cytosol] + 1-Lignocericylglycerophosphocholine (24:0), Lysopc A C24 [extracellular]. Transport of 1-Lignocericylglycerophosphocholine (24:0), Lysopc A C24 (EC 3.6.3.44, 3.6.3.1), encoded by ABCB4 or ATP8B1 or ATP8B2 or ABCA1 or ATP10A. PMID 9070263, 11355874, 25947375. Closed in the default model.
- 1-Lignocericylglycerophosphocholine (24:0), Lysopc A C24 [extracellular] -> 1-Lignocericylglycerophosphocholine (24:0), Lysopc A C24 [cytosol]. Transport of 1-Lignocericylglycerophosphocholine (24:0), Lysopc A C24, Vescicular (EC 3.6.3.44, 3.6.3.1), no gene assigned. PMID 10856719. Closed in the default model.
- ATP [cytosol] + H2O [cytosol] + 1-Oleoylglycerophosphocholine (Delta 9) [cytosol] -> ADP [cytosol] + H+ [cytosol] + Pi [cytosol] + 1-Oleoylglycerophosphocholine (Delta 9) [extracellular]. Transport of 1-Oleoylglycerophosphocholine (Delta 9) (EC 3.6.3.44, 3.6.3.1), encoded by ABCB4 or ATP8B1 or ATP8B2 or ABCA1 or ATP10A. PMID 9070263, 11355874, 25947375. Closed in the default model.
- 1-Oleoylglycerophosphocholine (Delta 9) [extracellular] -> 1-Oleoylglycerophosphocholine (Delta 9) [cytosol]. Transport of 1-Oleoylglycerophosphocholine (Delta 9), Vescicular (EC 3.6.3.44, 3.6.3.1), no gene assigned. PMID 10856719. Closed in the default model.
- ATP [cytosol] + H2O [cytosol] + 1-Palmitoleoylglycerophosphocholine (Delta 9) [cytosol] -> ADP [cytosol] + H+ [cytosol] + Pi [cytosol] + 1-Palmitoleoylglycerophosphocholine (Delta 9) [extracellular]. Transport of 1-Palmitoleoylglycerophosphocholine (Delta 9) (EC 3.6.3.44, 3.6.3.1), encoded by ABCB4 or ATP8B1 or ATP8B2 or ABCA1 or ATP10A. PMID 9070263, 11355874, 25947375. Closed in the default model.
- 1-Palmitoleoylglycerophosphocholine (Delta 9) [extracellular] -> 1-Palmitoleoylglycerophosphocholine (Delta 9) [cytosol]. Transport of 1-Palmitoleoylglycerophosphocholine (Delta 9), Vescicular (EC 3.6.3.44, 3.6.3.1), no gene assigned. PMID 10856719. Closed in the default model.
- ATP [cytosol] + H2O [cytosol] + 1-Stearoylglycerophosphocholine [cytosol] -> ADP [cytosol] + H+ [cytosol] + Pi [cytosol] + 1-Stearoylglycerophosphocholine [extracellular]. Transport of 1-Stearoylglycerophosphocholine (EC 3.6.3.44, 3.6.3.1), encoded by ABCB4 or ATP8B1 or ATP8B2 or ABCA1 or ATP10A. PMID 9070263, 11355874, 25947375. Closed in the default model.
- 1-Stearoylglycerophosphocholine [extracellular] -> 1-Stearoylglycerophosphocholine [cytosol]. Transport of 1-Stearoylglycerophosphocholine, Vescicular (EC 3.6.3.44, 3.6.3.1), no gene assigned. PMID 10856719. Closed in the default model.
- ATP [cytosol] + H2O [cytosol] + 1-Didecanoylglycerophosphoethanolamine (C12:0 Pe) [cytosol] -> ADP [cytosol] + H+ [cytosol] + Pi [cytosol] + 1-Didecanoylglycerophosphoethanolamine (C12:0 Pe) [extracellular]. Transport of 1-Didecanoylglycerophosphoethanolamine (C12:0 Pe) (EC 3.6.3.1), encoded by ATP11A or ATP11C. PMID 25947375.
- 1-Didecanoylglycerophosphoethanolamine (C12:0 Pe) [extracellular] -> 1-Didecanoylglycerophosphoethanolamine (C12:0 Pe) [cytosol]. Transport of 1-Didecanoylglycerophosphoethanolamine (C12:0 Pe), Vescicular (EC 3.6.3.44, 3.6.3.1), no gene assigned. PMID 10856719.
- ATP [cytosol] + H2O [cytosol] + 1-Tridecanoylglycerophosphoethanolamine (C13:0 Pe) [cytosol] -> ADP [cytosol] + H+ [cytosol] + Pi [cytosol] + 1-Tridecanoylglycerophosphoethanolamine (C13:0 Pe) [extracellular]. Transport of 1-Tridecanoylglycerophosphoethanolamine (C13:0 Pe) (EC 3.6.3.1), encoded by ATP11A or ATP11C. PMID 25947375.
- 1-Tridecanoylglycerophosphoethanolamine (C13:0 Pe) [extracellular] -> 1-Tridecanoylglycerophosphoethanolamine (C13:0 Pe) [cytosol]. Transport of 1-Tridecanoylglycerophosphoethanolamine (C13:0 Pe), Vescicular (EC 3.6.3.44, 3.6.3.1), no gene assigned. PMID 10856719.
- ATP [cytosol] + H2O [cytosol] + 1-Myristoylglycerophosphoethanolamine (C14:0 Pe) [cytosol] -> ADP [cytosol] + H+ [cytosol] + Pi [cytosol] + 1-Myristoylglycerophosphoethanolamine (C14:0 Pe) [extracellular]. Transport of 1-Myristoylglycerophosphoethanolamine (C14:0 Pe) (EC 3.6.3.1), encoded by ATP11A or ATP11C. PMID 25947375.
- 1-Myristoylglycerophosphoethanolamine (C14:0 Pe) [extracellular] -> 1-Myristoylglycerophosphoethanolamine (C14:0 Pe) [cytosol]. Transport of 1-Myristoylglycerophosphoethanolamine (C14:0 Pe), Vescicular (EC 3.6.3.44, 3.6.3.1), no gene assigned. PMID 10856719.
- ATP [cytosol] + H2O [cytosol] + 1-Pentadecanoylglycerophosphoethanolamine (C15:0 Pe) [cytosol] -> ADP [cytosol] + H+ [cytosol] + Pi [cytosol] + 1-Pentadecanoylglycerophosphoethanolamine (C15:0 Pe) [extracellular]. Transport of 1-Pentadecanoylglycerophosphoethanolamine (C15:0 Pe) (EC 3.6.3.1), encoded by ATP11A or ATP11C. PMID 25947375.
- 1-Pentadecanoylglycerophosphoethanolamine (C15:0 Pe) [extracellular] -> 1-Pentadecanoylglycerophosphoethanolamine (C15:0 Pe) [cytosol]. Transport of 1-Pentadecanoylglycerophosphoethanolamine (C15:0 Pe), Vescicular (EC 3.6.3.44, 3.6.3.1), no gene assigned. PMID 10856719.
- ATP [cytosol] + H2O [cytosol] + 1-Hexadecenoylglycerophosphoethanolamine (C16:1 Pe, Delta 9) [cytosol] -> ADP [cytosol] + H+ [cytosol] + Pi [cytosol] + 1-Hexadecenoylglycerophosphoethanolamine (C16:1 Pe, Delta 9) [extracellular]. Transport of 1-Hexadecenoylglycerophosphoethanolamine (C16:1 Pe, Delta 9) (EC 3.6.3.1), encoded by ATP11A or ATP11C. PMID 25947375.
- 1-Hexadecenoylglycerophosphoethanolamine (C16:1 Pe, Delta 9) [extracellular] -> 1-Hexadecenoylglycerophosphoethanolamine (C16:1 Pe, Delta 9) [cytosol]. Transport of 1-Hexadecenoylglycerophosphoethanolamine (C16:1 Pe, Delta 9), Vescicular (EC 3.6.3.44, 3.6.3.1), no gene assigned. PMID 10856719.
- ATP [cytosol] + H2O [cytosol] + 1-Heptadecanoylglycerophosphoethanolamine (C17:0 Pe) [cytosol] -> ADP [cytosol] + H+ [cytosol] + Pi [cytosol] + 1-Heptadecanoylglycerophosphoethanolamine (C17:0 Pe) [extracellular]. Transport of 1-Heptadecanoylglycerophosphoethanolamine (C17:0 Pe) (EC 3.6.3.1), encoded by ATP11A or ATP11C. PMID 25947375.
- 1-Heptadecanoylglycerophosphoethanolamine (C17:0 Pe) [extracellular] -> 1-Heptadecanoylglycerophosphoethanolamine (C17:0 Pe) [cytosol]. Transport of 1-Heptadecanoylglycerophosphoethanolamine (C17:0 Pe), Vescicular (EC 3.6.3.44, 3.6.3.1), no gene assigned. PMID 10856719.
- ATP [cytosol] + H2O [cytosol] + 1-Eicosatrienoylglycerophosphoethanolamine (Delta 11, 14, 17), Lpe (20:3) [cytosol] -> ADP [cytosol] + H+ [cytosol] + Pi [cytosol] + 1-Eicosatrienoylglycerophosphoethanolamine (Delta 11, 14, 17), Lpe (20:3) [extracellular]. 1-Eicosatrienoylglycerophosphoethanolamine (Delta 11, 14, 17), Lpe (20:3) (EC 3.6.3.1), encoded by ATP11A or ATP11C. PMID 25947375.
- 1-Eicosatrienoylglycerophosphoethanolamine (Delta 11, 14, 17), Lpe (20:3) [extracellular] -> 1-Eicosatrienoylglycerophosphoethanolamine (Delta 11, 14, 17), Lpe (20:3) [cytosol]. 1-Eicosatrienoylglycerophosphoethanolamine (Delta 11, 14, 17), Lpe (20:3), Vescicular (EC 3.6.3.44, 3.6.3.1), no gene assigned. PMID 10856719.
- ATP [cytosol] + H2O [cytosol] + 1-Docosahexenoylglyceroethanolamine (Delta 4, 7, 10, 13, 16, 19), Lpe (22:6) [cytosol] -> ADP [cytosol] + H+ [cytosol] + Pi [cytosol] + 1-Docosahexenoylglyceroethanolamine (Delta 4, 7, 10, 13, 16, 19), Lpe (22:6) [extracellular]. Transport of 1-Docosahexenoylglyceroethanolamine (Delta 4, 7, 10, 13, 16, 19), Lpe (22:6) (EC 3.6.3.1), encoded by ATP11A or ATP11C. PMID 25947375.
- 1-Docosahexenoylglyceroethanolamine (Delta 4, 7, 10, 13, 16, 19), Lpe (22:6) [extracellular] -> 1-Docosahexenoylglyceroethanolamine (Delta 4, 7, 10, 13, 16, 19), Lpe (22:6) [cytosol]. Transport of 1-Docosahexenoylglyceroethanolamine (Delta 4, 7, 10, 13, 16, 19), Lpe (22:6), Vescicular (EC 3.6.3.44, 3.6.3.1), no gene assigned. PMID 10856719.
- ATP [cytosol] + H2O [cytosol] + 2-Linoleoylglycerophosphoethanolamine [cytosol] -> ADP [cytosol] + H+ [cytosol] + Pi [cytosol] + 2-Linoleoylglycerophosphoethanolamine [extracellular]. Transport of 2-Linoleoylglycerophosphoethanolamine (EC 3.6.3.1), encoded by ATP11A or ATP11C. PMID 25947375.
- 2-Linoleoylglycerophosphoethanolamine [extracellular] -> 2-Linoleoylglycerophosphoethanolamine [cytosol]. Transport of 2-Linoleoylglycerophosphoethanolamine, Vescicular (EC 3.6.3.44, 3.6.3.1), no gene assigned. PMID 10856719.
- ATP [cytosol] + H2O [cytosol] + 1-Arachidonoyl-Sn-Glycero-3-Phosphoethanolamine [cytosol] -> ADP [cytosol] + H+ [cytosol] + Pi [cytosol] + 1-Arachidonoyl-Sn-Glycero-3-Phosphoethanolamine [extracellular]. Transport of 1-Arachidonoyl-Sn-Glycero-3-Phosphoethanolamine (EC 3.6.3.1), encoded by ATP11A or ATP11C. PMID 25947375.
- 1-Arachidonoyl-Sn-Glycero-3-Phosphoethanolamine [extracellular] -> 1-Arachidonoyl-Sn-Glycero-3-Phosphoethanolamine [cytosol]. Transport of 1-Arachidonoyl-Sn-Glycero-3-Phosphoethanolamine, Vescicular (EC 3.6.3.44, 3.6.3.1), no gene assigned. PMID 10856719.
- ATP [cytosol] + H2O [cytosol] + 1-Dihomo-Linolenoylglycerophosphoethanolamine (20:3, Delta 8, 11, 14) [cytosol] -> ADP [cytosol] + H+ [cytosol] + Pi [cytosol] + 1-Dihomo-Linolenoylglycerophosphoethanolamine (20:3, Delta 8, 11, 14) [extracellular]. Transport of 1-Dihomo-Linolenoylglycerophosphoethanolamine (20:3, Delta 8, 11, 14) (EC 3.6.3.1), encoded by ATP11A or ATP11C. PMID 25947375.
- 1-Dihomo-Linolenoylglycerophosphoethanolamine (20:3, Delta 8, 11, 14) [extracellular] -> 1-Dihomo-Linolenoylglycerophosphoethanolamine (20:3, Delta 8, 11, 14) [cytosol]. Transport of 1-Dihomo-Linolenoylglycerophosphoethanolamine (20:3, Delta 8, 11, 14), Vescicular (EC 3.6.3.44, 3.6.3.1), no gene assigned. PMID 10856719.
- ATP [cytosol] + H2O [cytosol] + 1-Linoleoylglycerophosphoethanolamine (Delta 9,12) [cytosol] -> ADP [cytosol] + H+ [cytosol] + Pi [cytosol] + 1-Linoleoylglycerophosphoethanolamine (Delta 9,12) [extracellular]. Transport of 1-Linoleoylglycerophosphoethanolamine (Delta 9, 12) (EC 3.6.3.1), encoded by ATP11A or ATP11C. PMID 25947375.
- 1-Linoleoylglycerophosphoethanolamine (Delta 9,12) [extracellular] -> 1-Linoleoylglycerophosphoethanolamine (Delta 9,12) [cytosol]. Transport of 1-Linoleoylglycerophosphoethanolamine (Delta 9, 12), Vescicular (EC 3.6.3.44, 3.6.3.1), no gene assigned. PMID 10856719.
- ATP [cytosol] + H2O [cytosol] + 1-Palmitoylglycerophosphoethanolamine [cytosol] -> ADP [cytosol] + H+ [cytosol] + Pi [cytosol] + 1-Palmitoylglycerophosphoethanolamine [extracellular]. Transport of 1-Palmitoylglycerophosphoethanolamine (EC 3.6.3.1), encoded by ATP11A or ATP11C. PMID 25947375.
- 1-Palmitoylglycerophosphoethanolamine [extracellular] -> 1-Palmitoylglycerophosphoethanolamine [cytosol]. Transport of 1-Palmitoylglycerophosphoethanolamine, Vescicular (EC 3.6.3.1), no gene assigned. PMID 10856719.
- ATP [cytosol] + H2O [cytosol] + 1-Oleoylglycerophosphoethanolamine (Delta 9) [cytosol] -> ADP [cytosol] + H+ [cytosol] + Pi [cytosol] + 1-Oleoylglycerophosphoethanolamine (Delta 9) [extracellular]. Transport of 1-Oleoylglycerophosphoethanolamine (Delta 9) (EC 3.6.3.1), encoded by ATP11A or ATP11C. PMID 25947375.
- 1-Oleoylglycerophosphoethanolamine (Delta 9) [extracellular] -> 1-Oleoylglycerophosphoethanolamine (Delta 9) [cytosol]. Transport of 1-Oleoylglycerophosphoethanolamine (Delta 9), Vescicular (EC 3.6.3.1), no gene assigned. PMID 10856719.
- ATP [cytosol] + H2O [cytosol] + 1-Palmitoylglycerophosphocholine [cytosol] -> ADP [cytosol] + H+ [cytosol] + Pi [cytosol] + 1-Palmitoylglycerophosphocholine [extracellular]. Transport of 1-Palmitoylglycerophosphocholine (EC 3.6.3.44, 3.6.3.1), encoded by ABCB4 or ATP8B1 or ATP8B2 or ABCA1 or ATP10A. PMID 9070263, 11355874, 25947375. Closed in the default model.
- 1-Palmitoylglycerophosphocholine [extracellular] -> 1-Palmitoylglycerophosphocholine [cytosol]. Transport of 1-Palmitoylglycerophosphocholine, Vescicular (EC 3.6.3.44, 3.6.3.1), no gene assigned. PMID 10856719. Closed in the default model.
- ATP [cytosol] + H2O [cytosol] + 1-Stearoylglycerophosphoethanolamine [cytosol] -> ADP [cytosol] + H+ [cytosol] + Pi [cytosol] + 1-Stearoylglycerophosphoethanolamine [extracellular]. Transport of 1-Stearoylglycerophosphoethanolamine (EC 3.6.3.1), encoded by ATP11A or ATP11C. PMID 25947375.
- 1-Stearoylglycerophosphoethanolamine [extracellular] -> 1-Stearoylglycerophosphoethanolamine [cytosol]. Transport of 1-Stearoylglycerophosphoethanolamine, Vescicular (EC 3.6.3.1), no gene assigned. PMID 10856719.
- Sm (D18:0/24:1), Sphingomyelin [cytosol] -> Sm (D18:0/24:1), Sphingomyelin [extracellular]. Transport of Sphingomyelin (D18:0/24:1), no gene assigned. Closed in the default model.
- Sm (D18:0/24:1), Sphingomyelin [extracellular] -> Sm (D18:0/24:1), Sphingomyelin [cytosol]. Transport of Sphingomyelin (D18:0/24:1) Vescicular Transport (EC 3.6.3.1), no gene assigned. PMID 11581500, 10856719.
- ATP [cytosol] + H2O [cytosol] + Sm (D18:0/24:1), Sphingomyelin [cytosol] -> ADP [cytosol] + H+ [cytosol] + Pi [cytosol] + Sm (D18:0/24:1), Sphingomyelin [extracellular]. Transport of Sphingomyelin (D18:0/24:1), Active Transport (EC 3.6.3.44), encoded by ABCB1 or ABCC1.
- Sm (D18:1/14:0), Sphingomyelin [cytosol] -> Sm (D18:1/14:0), Sphingomyelin [extracellular]. Transport of Sphingomyelin (D18:1/14:0), no gene assigned. Closed in the default model.
- Sm (D18:1/14:0), Sphingomyelin [extracellular] -> Sm (D18:1/14:0), Sphingomyelin [cytosol]. Transport of Sphingomyelin (D18:1/14:0), Vescicular Transport (EC 3.6.3.1), no gene assigned. PMID 11581500, 10856719.
- ATP [cytosol] + H2O [cytosol] + Sm (D18:1/14:0), Sphingomyelin [cytosol] -> ADP [cytosol] + H+ [cytosol] + Pi [cytosol] + Sm (D18:1/14:0), Sphingomyelin [extracellular]. Transport of Sphingomyelin (D18:1/14:0), Active Transport (EC 3.6.3.44), encoded by ABCB1 or ABCC1.
- Sm (D18:1/15:0), Sphingomyelin [cytosol] -> Sm (D18:1/15:0), Sphingomyelin [extracellular]. Transport of Sphingomyelin (D18:1/15:0), no gene assigned. Closed in the default model.
- Sm (D18:1/15:0), Sphingomyelin [extracellular] -> Sm (D18:1/15:0), Sphingomyelin [cytosol]. Transport of Sphingomyelin (D18:1/15:0), Vescicular Transport (EC 3.6.3.1), no gene assigned. PMID 11581500, 10856719.
- ATP [cytosol] + H2O [cytosol] + Sm (D18:1/15:0), Sphingomyelin [cytosol] -> ADP [cytosol] + H+ [cytosol] + Pi [cytosol] + Sm (D18:1/15:0), Sphingomyelin [extracellular]. Transport of Sphingomyelin (D18:1/15:0), Active Transport (EC 3.6.3.44), encoded by ABCB1 or ABCC1.
- Sm (D18:1/16:0), Sphingomyelin [cytosol] -> Sm (D18:1/16:0), Sphingomyelin [extracellular]. Transport of Sphingomyelin (D18:1/16:0), no gene assigned. Closed in the default model.
- Sm (D18:1/16:0), Sphingomyelin [extracellular] -> Sm (D18:1/16:0), Sphingomyelin [cytosol]. Transport of Sphingomyelin (D18:1/16:0), Vescicular Transport (EC 3.6.3.1), no gene assigned. PMID 11581500, 10856719.
- ATP [cytosol] + H2O [cytosol] + Sm (D18:1/16:0), Sphingomyelin [cytosol] -> ADP [cytosol] + H+ [cytosol] + Pi [cytosol] + Sm (D18:1/16:0), Sphingomyelin [extracellular]. Transport of Sphingomyelin (D18:1/16:0), Active Transport (EC 3.6.3.44), encoded by ABCB1 or ABCC1.
- Sm (D18:1/16:1), Sphingomyelin [cytosol] -> Sm (D18:1/16:1), Sphingomyelin [extracellular]. Transport of Sphingomyelin (D18:1/16:1), no gene assigned. Closed in the default model.
- Sm (D18:1/16:1), Sphingomyelin [extracellular] -> Sm (D18:1/16:1), Sphingomyelin [cytosol]. Transport of Sphingomyelin (D18:1/16:1), Vescicular Transport (EC 3.6.3.1), no gene assigned. PMID 11581500, 10856719.
- ATP [cytosol] + H2O [cytosol] + Sm (D18:1/16:1), Sphingomyelin [cytosol] -> ADP [cytosol] + H+ [cytosol] + Pi [cytosol] + Sm (D18:1/16:1), Sphingomyelin [extracellular]. Transport of Sphingomyelin (D18:1/16:1), Active Transport (EC 3.6.3.44), encoded by ABCB1 or ABCC1.